purine deoxyribonucleosides salvage in an organism or community that the file does not name
Subsystem of CH (cumbof/muODE), a genome-scale metabolic model of an organism or community that the file does not name. It holds 15 reactions and 2 genes.

1. ATP:2'-deoxy-5-hydroxymethylcytidine-5'-diphosphate phosphotransferase, EC 2.7.4.6
   ATP + 2'-Deoxy-5-hydroxymethylcytidine-5'-diphosphate ⇌ ADP + 2'-Deoxy-5-hydroxymethylcytidine-5'-triphosphate  (cytosol)
   Genes: CP036523_1_30
   KEGG R00139; MetaNetX MNXR106405

2. ATP:UDP phosphotransferase, EC 2.7.4.6
   ATP + UDP ⇌ ADP + UTP  (cytosol)
   Genes: CP036523_1_30
   KEGG R00156; MetaNetX MNXR101935

3. ATP:GDP phosphotransferase, EC 2.7.4.6
   ATP + GDP ⇌ ADP + GTP  (cytosol)
   Genes: CP036523_1_30
   KEGG R00330; MetaNetX MNXR96119

4. ATP:nucleoside-diphosphate phosphotransferase, EC 2.7.4.6
   ATP + NDP ⇌ ADP + NTP  (cytosol)
   Genes: CP036523_1_30
   KEGG R00331; MetaNetX MNXR106478

5. ATP:CDP phosphotransferase, EC 2.7.4.6
   ATP + CDP ⇌ ADP + CTP  (cytosol)
   Genes: CP036523_1_30
   KEGG R00570; MetaNetX MNXR101936

6. ATP:IDP phosphotransferase, EC 2.7.4.6
   ATP + IDP ⇌ ADP + ITP  (cytosol)
   Genes: CP036523_1_30
   KEGG R00722; MetaNetX MNXR101941

7. ATP:dAMP phosphotransferase, EC 2.7.4.3
   H+ + ATP + dAMP ⇌ ADP + dADP  (cytosol)
   Genes: CP036523_1_30
   KEGG R01547; MetaNetX MNXR96117

8. ATP:dADP phosphotransferase, EC 2.7.4.6
   ATP + dADP ⇌ ADP + dATP  (cytosol)
   Genes: CP036523_1_30
   KEGG R01137; MetaNetX MNXR101940

9. ATP:(d)GMP phosphotransferase, EC 2.7.4.8
   H+ + ATP + dGMP ⇌ ADP + dGDP  (cytosol)
   KEGG R02090; MetaNetX MNXR97320

10. ATP:dGDP phosphotransferase, EC 2.7.4.6
   ATP + dGDP ⇌ ADP + dGTP  (cytosol)
   Genes: CP036523_1_30
   KEGG R01857; MetaNetX MNXR96118

11. ATP:dTDP phosphotransferase, EC 2.7.4.6
   ATP + dTDP ⇌ ADP + TTP  (cytosol)
   Genes: CP036523_1_30
   KEGG R02093; MetaNetX MNXR101937

12. ATP:dCDP phosphotransferase, EC 2.7.4.6
   ATP + dCDP ⇌ ADP + dCTP  (cytosol)
   Genes: CP036523_1_30
   KEGG R02326; MetaNetX MNXR101939

13. ATP:dUDP phosphotransferase, EC 2.7.4.6
   ATP + dUDP ⇌ ADP + dUTP  (cytosol)
   Genes: CP036523_1_30
   KEGG R02331; MetaNetX MNXR101938

14. ATP:dIDP phosphotransferase, EC 2.7.4.6
   ATP + dIDP ⇌ ADP + dITP  (cytosol)
   Genes: CP036523_1_30
   KEGG R03530; MetaNetX MNXR101934

15. ATP:deoxynucleoside-phosphate phosphotransferase, EC 2.7.4.25, 2.7.4.14, 2.7.4.13
   ATP + Deoxynucleoside phosphate ⇌ ADP + Deoxynucleoside diphosphate  (cytosol)
   Genes: CP036523_1_1205